SRR9220450.asm1 (Gibbons-Lab/2021_microbiome_course_data): Terpenoid backbone biosynthesis
Organism: an organism or community that the file does not name
6 reactions and 4 genes.
The model file names no subsystems; reactions are grouped by the subsystem or pathway that their identifiers have in BiGG, VMH, KEGG or MetaCyc, so a group may be only a fragment of its pathway.

reaction | equation | compartment | EC | gene rule | PMID
MECDPDH4E | 2-C-methyl-D-erythritol 2,4-cyclodiphosphate + Reduced ferredoxin + H+ ⇌ Oxidized ferredoxin + 1-hydroxy-2-methyl-2-(E)-butenyl 4-diphosphate + H2O | cytosol | - | k141_124_253 | -
DMPPS_syn: 1-hydroxy-2-methyl-2-(E)-butenyl 4-diphosphate reductase (dmpp) | 1-hydroxy-2-methyl-2-(E)-butenyl 4-diphosphate + H+ + Nicotinamide adenine dinucleotide phosphate - reduced → Dimethylallyl diphosphate + H2O + Nicotinamide adenine dinucleotide phosphate | cytosol | 1.17.1.2 | k141_98_168 | -
IPDPS_syn: 1-hydroxy-2-methyl-2-(E)-butenyl 4-diphosphate reductase (ipdp) | 1-hydroxy-2-methyl-2-(E)-butenyl 4-diphosphate + H+ + Nicotinamide adenine dinucleotide phosphate - reduced → H2O + Isopentenyl diphosphate + Nicotinamide adenine dinucleotide phosphate | cytosol | 1.17.1.2 | k141_98_168 | -
GGTT: Geranylgeranyltranstransferase | Geranylgeranyl diphosphate + Isopentenyl diphosphate → All trans Pentaprenyl diphosphate + Diphosphate | cytosol | 2.5.1.81 | k141_110_81 or k141_18_125 | -
PPTT: Trans pentaprenyltranstransferase | Isopentenyl diphosphate + All trans Pentaprenyl diphosphate → All trans Hexaprenyl diphosphate + Diphosphate | cytosol | 2.5.1.- | k141_110_81 | -
MECDPDH_syn: 2C-methyl-D-erythritol 2,4 cyclodiphosphate dehydratase | 2-C-methyl-D-erythritol 2,4-cyclodiphosphate + Nicotinamide adenine dinucleotide phosphate - reduced → 1-hydroxy-2-methyl-2-(E)-butenyl 4-diphosphate + H2O + Nicotinamide adenine dinucleotide phosphate | cytosol | - | k141_124_253 | -

Genes: k141_98_168, k141_110_81, k141_18_125, k141_124_253